pl1_transposed_filled_constrained (YahyaFarooqi/AntiGEM): Transport, extracellular
Organism: Bacillus subtilis subsp. subtilis str. 168
9 reactions and 6 genes.
The model file names no subsystems; reactions are grouped by the subsystem or pathway that their identifiers have in BiGG, VMH, KEGG or MetaCyc, so a group may be only a fragment of its pathway.

reaction | equation | compartment | EC | gene rule | PMID
Acetate reversible transport via proton symport | Acetate [extracellular space] + H+ [extracellular space] <=> Acetate [cytosol] + H+ [cytosol] | several | - | - | -
CO2 transporter via diffusion | CO2 [extracellular space] <=> CO2 [cytosol] | several | - | - | -
Citrate reversible transport via symport | Citrate [extracellular space] + H+ [extracellular space] <=> Citrate [cytosol] + H+ [cytosol] | several | - | cimH or yraO | -
Glycine reversible transport via proton symport | Glycine [extracellular space] + H+ [extracellular space] <=> Glycine [cytosol] + H+ [cytosol] | several | - | - | -
H2O transport via diffusion | H2O [extracellular space] <=> H2O [cytosol] | several | - | - | -
Glycolate transport via proton symport, reversible | Glycolate [extracellular space] + H+ [extracellular space] <=> Glycolate [cytosol] + H+ [cytosol] | several | - | lctP or lutP | -
O2 transport  diffusion | O2 [extracellular space] <=> O2 [cytosol] | several | - | - | -
Ammonia reversible transport | Ammonium [extracellular space] <=> Ammonium [cytosol] | several | - | amtB | -
Phosphate reversible transport via symport | H+ [extracellular space] + Phosphate [extracellular space] <=> H+ [cytosol] + Phosphate [cytosol] | several | - | pitB | -